One subsystem of 592026.3 (emmamglass/ProbioticsAndWomensHealth), a genome-scale metabolic model of Catonella morbi ATCC 51271: 6 reactions and 7 genes.
The model file names no subsystems; reactions are grouped by the subsystem or pathway that their identifiers have in BiGG, VMH, KEGG or MetaCyc, so a group may be only a fragment of its pathway.
The model names genes by KEGG entries, such as adc:FOC79_01530. These are probably homologs, not this organism's own genes.

- Bactoprenyl diphosphate + H2O → Undecaprenylphosphate + Phosphate + 2 H+ in the cytosol. Undecaprenyl-diphosphate phosphohydrolase (EC 3.6.1.27), encoded by adc:FOC79_01530.
- UDPMurAc(oyl-L-Ala-D-gamma-Glu-L-Lys-D-Ala-D-Ala) + Undecaprenylphosphate ⇌ MurAc(oyl-L-Ala-D-gamma-Glu-L-Lys-D-Ala-D-Ala)-diphospho- undecaprenol + UMP in the cytosol. Udpmurac(Oyl-L-Ala-D-Gamma-Glu-L-Lys-D-Ala-D-Ala):Undecaprenyl-Phosphate Phospho-N-Acetylmuramoyl-Pentapeptide-Transferase (EC 2.7.8.13), encoded by adc:FOC79_01180.
- Undecaprenylphosphate + UDP-N-acetylmuramoyl-L-alanyl-D-glutamyl-6-carboxy-L-lysyl-D-alanyl- D-alanine ⇌ UMP + Undecaprenyl-diphospho-N-acetylmuramoyl-L-alanyl-D-glutamyl-meso-2-6-diaminopimeloyl-D-alanyl-D-alanine in the cytosol. Udp-N-Acetylmuramoyl-L-Alanyl-Gamma-D-Glutamyl-Meso-2,6-Diaminopimeloyl-D-Alanyl-D-Alanine:Undecaprenyl-Phosphate Phospho-N-Acetylmuramoyl-Pentapeptide-Transferase (EC 2.7.8.13), encoded by adc:FOC79_01180.
- Undecaprenyl-diphospho-N-acetylmuramoyl-L-alanyl-D-glutamyl-meso-2-6-diaminopimeloyl-D-alanyl-D-alanine + UDP-N-acetylglucosamine ⇌ Undecaprenyl-diphospho-N-acetylmuramoyl--N-acetylglucosamine-L-ala-D-glu-meso-2-6-diaminopimeloyl-D-ala-D-ala + UDP in the cytosol. Udp-N-Acetyl-D-Glucosamine:Undecaprenyl-Diphospho-N-Acetylmuramoyl-L-Alanyl-Gamma-D-Glutamyl-Meso-2,6-Diaminopimeloyl-D-Alanyl-D-Alanine 4-Beta-N-Acetylglucosaminlytransferase (EC 2.4.1.227), encoded by adc:FOC79_01170 or lxy:O159_16300.
- MurAc(oyl-L-Ala-D-gamma-Glu-L-Lys-D-Ala-D-Ala)-diphospho- undecaprenol + UDP-N-acetylglucosamine ⇌ Undecaprenyl-diphospho-N-acetylmuramoyl-(N-acetylglucosamine)-L-alanyl-gamma-D-glutamyl-L-lysyl-D-alanyl-D-alanine + UDP in the cytosol. Udp-N-Acetyl-D-Glucosamine:N-Acetyl-Alpha-D-Muramyl(Oyl-L-Ala-Gamma-D-Glu-L-Lys-D-Ala-D-Ala)-Diphosphoundecaprenol 4-Beta-N-Acetylglucosaminlytransferase (EC 2.4.1.227), encoded by adc:FOC79_01170 or lxy:O159_16300.
- UDP-N-acetylmuramoyl-L-alanyl-D-glutamyl-L-lysine + ATP + Ala-Ala ⇌ UDP-N-acetylmuramoyl-L-alanyl-D-glutamyl-L-lysyl-D-alanyl-D-alanine + ADP + Phosphate + H+ in the cytosol. Udp-N-Acetylmuramoyl-L-Alanyl-D-Glutamyl-L-Lysine:Alanyl-D-Alanine Ligase (Adp-Forming) (EC 6.3.2.10), encoded by slac:SKTS_14590 or dsf:UWK_01734 or adc:FOC79_06515.

Genes: adc:FOC79_01530, slac:SKTS_14590, dsf:UWK_01734, adc:FOC79_06515, adc:FOC79_01170, lxy:O159_16300, adc:FOC79_01180

Subsystem: Peptidoglycan biosynthesis